iMO1086 (pauljensen/metdraw): Glycine, serine and threonine metabolism
Organism: Pseudomonas aeruginosa PAO1
21 reactions and 34 genes.

- Pyrophosphate + IMP <=> 5-Phospho-alpha-D-ribose 1-diphosphate + Hypoxanthine in the cytoplasm. IMP:pyrophosphate phosphoribosyltransferase, encoded by PA4645.
- D-4-Hydroxy-2-oxoglutarate <=> Pyruvate + Glyoxylate + 2 H+ in the cytoplasm. D-4-Hydroxy-2-oxoglutarate glyoxylate-lyase, encoded by PA3181.
- H+ [extracellular] + Potassium [extracellular] <=> Potassium [cytoplasm] + H+ [cytoplasm]. Kt2r, encoded by trkH. Closed in the default model.
- Nicotinate D-ribonucleotide + H+ + ATP <=> Pyrophosphate + Deamino-NAD+ in the cytoplasm. ATP:nicotinamide-nucleotide adenylyltransferase, encoded by nadD.
- ATP + IDP <=> ADP + ITP in the cytoplasm. ATP:nucleoside-diphosphate phosphatransferase, encoded by ndk.
- Nicotinamide D-ribonucleotide + H+ + ATP <=> Pyrophosphate + NAD+ in the cytoplasm. ATP:nicotinamide-nucleotide adenylyltransferase, encoded by nadD.
- FAD + Succinate <=> Fumarate + FADH2 in the cytoplasm. Succinate:(acceptor) oxidoreductase, encoded by sdhC and sdhB and sdhD and sdhA.
- Nitrogen [cytoplasm] <=> Nitrogen [extracellular]. nitrogen transport diffusion, no gene assigned.
- D-Ribose + ATP => ADP + D-Ribose 5-phosphate + H+ in the cytoplasm. ribokinase, encoded by rbsK.
- Pseudomonas LPS core precursor 3 + KDO2-lipidA + 3 ATP => 3 ADP + Pseudomonas LPS core precursor 4 + KDO2-lipidA + 3 H+ in the cytoplasm. Pseudomonas LPS carbamoyl kinase, encoded by waaP or PA5008.
- 2-Dehydro-3-deoxy-D-gluconate + ATP => ADP + 2-Dehydro-3-deoxy-6-phospho-D-gluconate + H+ in the cytoplasm. ATP:2-dehydro-3-deoxy-D-gluconate 6-phosphotransferase, encoded by PA2261.
- meso-2,6-Diaminoheptanedioate + UDP-N-acetylmuramoyl-L-alanyl-D-glutamate + ATP => ADP + UDP-N-acetylmuramoyl-L-alanyl-D-gamma-glutamyl-meso-2,6-diaminopimelate + Orthophosphate + H+ in the cytoplasm. UDP-N-acetylmuramoyl-L-alanyl-D-glutamate:meso-2,6-diaminoheptanedioate ligase (ADP-forming), encoded by murE.
- D-Glucose + Ubiquinone-8 => Ubiquinol-8 + 1,5-Gluconolactone in the cytoplasm. quinoprotein glucose dehydrogenase, encoded by gcd.
- Glycolate + Oxygen => Glyoxylate + H2O2 in the cytoplasm. (S)-2-Hydroxy-acid:oxygen 2-oxidoreductase, encoded by glcD.
- Sodium [extracellular] + L-Proline [extracellular] => L-Proline [cytoplasm] + Sodium [cytoplasm]. PROt4, encoded by putP.
- H2O + D-Erythrose 4-phosphate + Phosphoenolpyruvate => Orthophosphate + 2-Dehydro-3-deoxy-D-arabino-heptonate 7-phosphate in the cytoplasm. Phosphoenolpyruvate:D-erythrose-4-phosphateC-(1-carboxyvinyl)transferase (phosphate hydrolysing,2-carboxy-2-oxoethyl-forming), encoded by PA2943 or PA1750 or PA2843.
- H2O + 4-Aminobutanal + NADP+ => 4-Aminobutanoate + NADPH + 2 H+ in the cytoplasm. 4-Aminobutyraldehyde:NAD+ oxidoreductase, encoded by PA5312 or PA0219 or exaC or PA4022 or PA4073 or PA4189 or PA4899 or PA1027.
- H+ [extracellular] + L-Leucine [extracellular] => H+ [cytoplasm] + L-Leucine [cytoplasm]. L-leucine reversible transport via proton symport, encoded by braZ.
- 2-Oxoglutarate + L-Leucine <=> L-Glutamate + 4-Methyl-2-oxopentanoate in the cytoplasm. L-Leucine:2-oxoglutarate aminotransferase, encoded by ilvE.
- 4-Methyl-2-oxopentanoate + CoA + NAD+ => 3-Methylbutanoyl-CoA + CO2 + NADH in the cytoplasm. 4-Methyl-2-oxopentanoate:NAD+ oxidoreductase(CoA-mehtylpropanoylating), encoded by lpdV and bkdA1 and bkdA2 and bkdB.
- Cadaverine + Oxygen => Piperideine + NH4+ + H2O2 + H+ in the cytoplasm. Diamine oxidase, no gene assigned.